Metabolic pathways - Micromonas pusilla (part 6 of 9)
KEGG pathway mpp01100
Organism: Micromonas pusilla (Eukaryotes > Plants > Green algae > Mamiellophyceae)
Projected from a reference pathway through KEGG orthologs, so not all of it need apply to this organism.

Further reactions:
- 4-Amino-5-hydroxymethyl-2-methylpyrimidine diphosphate + 2-(2-Carboxy-4-methylthiazol-5-yl)ethyl phosphate <=> Thiamin monophosphate. 4-Amino-5-hydroxymethyl-2-methylpyrimidine diphosphate + 2-(2-Carboxy-4-methylthiazol-5-yl)ethyl phosphate <=> Thiamin monophosphate + Diphosphate + CO2 (R10712, EC 2.5.1.3). Catalysed by hydroxymethylpyrimidine kinase / phosphomethylpyrimidine kinase / thiamine-phosphate diphosphorylase: MICPUCDRAFT_52893.
- 4-Hydroxybenzoate + all-trans-Polyprenyl diphosphate <=> 4-Hydroxy-3-polyprenylbenzoate. all-trans-Polyprenyl diphosphate + 4-Hydroxybenzoate <=> 4-Hydroxy-3-polyprenylbenzoate + Diphosphate (R05000, EC 2.5.1.39). Catalysed by 4-hydroxybenzoate polyprenyltransferase: JGI:MicpuC2_40479 (MICPUCDRAFT_40479).
- 2-Methoxy-6-all-trans-polyprenyl-1,4-benzoquinol <=> 5-Methoxy-2-methyl-3-(all-trans-polyprenyl)benzene-1,4-diol. S-Adenosyl-L-methionine + 2-Methoxy-6-all-trans-polyprenyl-1,4-benzoquinol <=> S-Adenosyl-L-homocysteine + 5-Methoxy-2-methyl-3-(all-trans-polyprenyl)benzene-1,4-diol (R09737, EC 2.1.1.201). Catalysed by 2-methoxy-6-polyprenyl-1,4-benzoquinol methylase: COQ5 (MICPUCDRAFT_70668).
- D-Glucuronate <=> L-Gulonate. L-Gulonate + NADP+ <=> D-Glucuronate + NADPH + H+ (R01481, EC 1.1.1.2). Catalysed by alcohol dehydrogenase (NADP+): MICPUCDRAFT_16552, MICPUCDRAFT_38282, MICPUCDRAFT_44192, MICPUCDRAFT_47400, MICPUCDRAFT_49705.
- Cob(II)yrinate a,c diamide <=> Adenosyl cobyrinate a,c diamide. 2 ATP + 2 Cob(II)yrinate a,c diamide + [Reduced NADPH---hemoprotein reductase] <=> 2 Triphosphate + 2 Adenosyl cobyrinate a,c diamide + [Oxidized NADPH---hemoprotein reductase] (R12184, EC 2.5.1.17). Catalysed by cob(I)alamin adenosyltransferase: MICPUCDRAFT_22951.
- (GlcNAc)4 (Man)3 (Asn)1 <=> (GlcNAc)5 (Man)3 (Asn)1. UDP-N-acetyl-D-glucosamine + G00015 <=> UDP + G00019 (R05986, EC 2.4.1.144). Catalysed by beta-1,4-mannosyl-glycoprotein beta-1,4-N-acetylglucosaminyltransferase: MICPUCDRAFT_70792.
- 4-Hydroxy-3-polyprenylbenzoate <=> 3,4-Dihydroxy-5-polyprenylbenzoate. 4-Hydroxy-3-polyprenylbenzoate + 2 Reduced [2Fe-2S] ferredoxin + Oxygen + 2 H+ <=> 3,4-Dihydroxy-5-polyprenylbenzoate + 2 Oxidized [2Fe-2S] ferredoxin + H2O (R08770, EC 1.14.15.45). Catalysed by 4-hydroxy-3-polyprenylbenzoate 5-hydroxylase / 2-methoxy-6-polyprenylphenol 4-hydroxylase: JGI:MicpuC2_50495 (MICPUCDRAFT_50495).
- 3-Methoxy-4-hydroxy-5-polyprenylbenzoate <=> 2-Polyprenyl-6-methoxyphenol. 3-Methoxy-4-hydroxy-5-polyprenylbenzoate <=> 2-Polyprenyl-6-methoxyphenol + CO2 (R08772, EC 4.1.1.130). Catalysed by 4-hydroxy-3-methoxy-5-polyprenylbenzoate decarboxylase: MICPUCDRAFT_45887.
- L-Leucine <=> 4-Methyl-2-oxopentanoate. L-Leucine + 2-Oxoglutarate <=> 4-Methyl-2-oxopentanoate + L-Glutamate (R01090, EC 2.6.1.42). Catalysed by branched-chain amino acid aminotransferase: JGI:MicpuC2_47963, JGI:MicpuC2_49600.
- 3-Methylbutanoyl-CoA <=> 3-Methylcrotonyl-CoA. 3-Methylbutanoyl-CoA + FAD <=> 3-Methylcrotonyl-CoA + FADH2 (R04095, EC 1.3.8.7). Catalysed by acyl-CoA dehydrogenase: MICPUCDRAFT_55837, MICPUCDRAFT_70897.
- N-Acetyl-L-citrulline <=> L-Citrulline. N-Acetyl-L-citrulline + H2O <=> Acetate + L-Citrulline (R09107, EC 3.5.1.16). Catalysed by acetylornithine deacetylase: MICPUCDRAFT_33575.
- Indoleglycerol phosphate <=> Indole. Indoleglycerol phosphate <=> Indole + D-Glyceraldehyde 3-phosphate (R02340, EC 4.2.1.20). Catalysed by tryptophan synthase alpha chain: JGI:MicpuC2_35499; tryptophan synthase beta chain: JGI:MicpuC2_33061.
- (R)-4'-Phosphopantothenoyl-L-cysteine <=> Pantetheine 4'-phosphate. (R)-4'-Phosphopantothenoyl-L-cysteine <=> Pantetheine 4'-phosphate + CO2 (R03269, EC 4.1.1.36). Catalysed by phosphopantothenoylcysteine decarboxylase: MICPUCDRAFT_39185.
- Pantetheine 4'-phosphate <=> Dephospho-CoA. ATP + Pantetheine 4'-phosphate <=> Diphosphate + Dephospho-CoA (R03035, EC 2.7.7.3). Catalysed by pantetheine-phosphate adenylyltransferase: MICPUCDRAFT_11674.
- Acetate <=> Acetyl-CoA. ATP + Acetate + CoA <=> AMP + Diphosphate + Acetyl-CoA (R00235, EC 6.2.1.1). Catalysed by acetyl-CoA synthetase: ACS (MICPUCDRAFT_70212).
- 2-Oxo-3-hydroxy-4-phosphobutanoate <=> O-Phospho-4-hydroxy-L-threonine. O-Phospho-4-hydroxy-L-threonine + 2-Oxoglutarate <=> 2-Oxo-3-hydroxy-4-phosphobutanoate + L-Glutamate (R05085, EC 2.6.1.52). Catalysed by phosphoserine aminotransferase: JGI:MicpuC2_24522, JGI:MicpuC2_35651.
- Pyridoxine phosphate <=> Pyridoxal phosphate. Pyridoxine phosphate + Oxygen <=> Hydrogen peroxide + Pyridoxal phosphate (R00278, EC 1.4.3.5). Catalysed by pyridoxamine 5'-phosphate oxidase: MICPUCDRAFT_7738.
- D-Glyceraldehyde 3-phosphate <=> 3-Phospho-D-glycerate. D-Glyceraldehyde 3-phosphate + NADP+ + H2O <=> 3-Phospho-D-glycerate + NADPH + H+ (R01058, EC 1.2.1.9). Catalysed by glyceraldehyde-3-phosphate dehydrogenase (NADP+): MICPUCDRAFT_21064.
- AMP <=> IMP. AMP + H2O <=> IMP + Ammonia (R00181, EC 3.5.4.6). Catalysed by AMP deaminase: MICPUCDRAFT_27810.
- IMP <=> Inosine. IMP + H2O <=> Inosine + Orthophosphate (R01126, EC 3.1.3.5, 3.1.3.99, 3.1.3.-). Catalysed by 5'-nucleotidase: MICPUCDRAFT_59761; 5'/3'-nucleotidase: MICPUCDRAFT_47829; IMP and pyridine-specific 5'-nucleotidase: MICPUCDRAFT_27168.
- AMP <=> Adenosine. AMP + H2O <=> Adenosine + Orthophosphate (R00183, EC 3.1.3.5). Catalysed by 5'-nucleotidase: MICPUCDRAFT_59761; 5'/3'-nucleotidase: MICPUCDRAFT_47829.
- Thiamin monophosphate <=> Thiamine. Thiamin monophosphate + H2O <=> Thiamine + Orthophosphate (R02135, EC 3.1.3.100). Catalysed by ribosome biogenesis GTPase / thiamine phosphate phosphatase: MICPUCDRAFT_3826.
- Thiamine <=> Thiamin diphosphate. ATP + Thiamine <=> AMP + Thiamin diphosphate (R00619, EC 2.7.6.2). Catalysed by thiamine pyrophosphokinase: MICPUCDRAFT_6378.
- 2-trans,6-trans-Farnesal <=> Farnesoic acid. 2-trans,6-trans-Farnesal + NAD+ + H2O <=> Farnesoic acid + NADH + H+ (R08146, EC 1.2.1.3). Catalysed by aldehyde dehydrogenase (NAD+): MICPUCDRAFT_21368, MICPUCDRAFT_55745.
- Carbamoyl phosphate <=> N-Carbamoyl-L-aspartate. Carbamoyl phosphate + L-Aspartate <=> Orthophosphate + N-Carbamoyl-L-aspartate (R01397, EC 2.1.3.2). Catalysed by aspartate carbamoyltransferase catalytic subunit: MICPUCDRAFT_19938.
- (S)-Dihydroorotate <=> Orotate. (S)-Dihydroorotate + Quinone <=> Orotate + Hydroquinone (R01868, EC 1.3.5.2). Catalysed by dihydroorotate dehydrogenase: MICPUCDRAFT_44893.
- Orotate + 5-Phospho-alpha-D-ribose 1-diphosphate <=> Orotidine 5'-phosphate. Orotidine 5'-phosphate + Diphosphate <=> Orotate + 5-Phospho-alpha-D-ribose 1-diphosphate (R01870, EC 2.4.2.10). Catalysed by uridine monophosphate synthetase: MICPUCDRAFT_21243.
- Orotidine 5'-phosphate <=> UMP. Orotidine 5'-phosphate <=> UMP + CO2 (R00965, EC 4.1.1.23). Catalysed by uridine monophosphate synthetase: MICPUCDRAFT_21243.
- Starch <=> Maltodextrin. Starch + n H2O <=> (n+1) Maltodextrin (R11261, EC 3.2.1.68). Catalysed by isoamylase: ISA3 (MICPUCDRAFT_45924), ISA1 (MICPUCDRAFT_70243).
- L-Threonine <=> 2-Oxobutanoate. L-Threonine <=> 2-Oxobutanoate + Ammonia (R00996, EC 4.3.1.19). Catalysed by threonine dehydratase: JGI:MicpuC2_14650 (MICPUCDRAFT_14650), JGI:MicpuC2_63278 (MICPUCDRAFT_63278); L-serine/L-threonine ammonia-lyase: JGI:MicpuC2_56717 (MICPUCDRAFT_56717).
- (2R)-3-Sulfolactate <=> 3-Sulfopyruvate. (2R)-3-Sulfolactate + NAD+ <=> 3-Sulfopyruvate + NADH + H+ (R07136, EC 1.1.1.37). Catalysed by malate dehydrogenase: MICPUCDRAFT_49609; malate dehydrogenase: MICPUCDRAFT_37587, MICPUCDRAFT_45425, MDH.
- Propanoyl-CoA <=> Propenoyl-CoA. Propanoyl-CoA + Oxygen <=> Propenoyl-CoA + Hydrogen peroxide (R12356, EC 1.3.3.6). Catalysed by acyl-CoA oxidase: MICPUCDRAFT_31340, MICPUCDRAFT_50689.
- 3-Hydroxypropionyl-CoA <=> 3-Hydroxypropanoate. 3-Hydroxypropanoate + CoA <=> 3-Hydroxypropionyl-CoA + H2O (R03158, EC 3.1.2.4). Catalysed by 3-hydroxyisobutyryl-CoA hydrolase: MICPUCDRAFT_18430.
- O-Phospho-L-homoserine <=> L-Threonine. O-Phospho-L-homoserine + H2O <=> L-Threonine + Orthophosphate (R01466, EC 4.2.3.1). Catalysed by threonine synthase: JGI:MicpuC2_45441 (MICPUCDRAFT_45441).
- D-4'-Phosphopantothenate <=> (R)-4'-Phosphopantothenoyl-L-cysteine. ATP + D-4'-Phosphopantothenate + L-Cysteine <=> AMP + Diphosphate + (R)-4'-Phosphopantothenoyl-L-cysteine (R04230, EC 6.3.2.51). Catalysed by phosphopantothenate---cysteine ligase (ATP): MICPUCDRAFT_5184.
- L-Serine <=> Pyruvate. L-Serine <=> Pyruvate + Ammonia (R00220, EC 4.3.1.17, 4.3.1.19). Catalysed by threonine dehydratase: JGI:MicpuC2_14650, JGI:MicpuC2_63278; L-serine/L-threonine ammonia-lyase: JGI:MicpuC2_56717.
- 3-Aminopropanal <=> beta-Alanine. 3-Aminopropanal + NAD+ + H2O <=> beta-Alanine + NADH + H+ (R00904, EC 1.2.1.3). Catalysed by aldehyde dehydrogenase (NAD+): MICPUCDRAFT_21368, MICPUCDRAFT_55745.
- 8-Amino-7-(carboxyamino)nonanoate <=> Dethiobiotin. 8-Amino-7-(carboxyamino)nonanoate + ATP <=> Dethiobiotin + ADP + Orthophosphate (R12934, EC 6.3.3.3). Catalysed by bifunctional dethiobiotin synthetase / spermidine---8-amino-7-oxononanoate transaminase: MICPUCDRAFT_34980.
- N-Acetyl-alpha-D-galactosamine 1-phosphate <=> UDP-N-acetyl-D-galactosamine. UTP + N-Acetyl-alpha-D-galactosamine 1-phosphate <=> Diphosphate + UDP-N-acetyl-D-galactosamine (R10183, EC 2.7.7.83). Catalysed by UDP-N-acetylglucosamine/UDP-N-acetylgalactosamine diphosphorylase: MICPUCDRAFT_48338.
- Testosterone <=> Dihydrotestosterone. Dihydrotestosterone + NADP+ <=> Testosterone + NADPH + H+ (R02497, EC 1.3.1.22). Catalysed by 3-oxo-5-alpha-steroid 4-dehydrogenase 3 / polyprenol reductase: MICPUCDRAFT_40219.
- S-Adenosyl-L-homocysteine <=> L-Homocysteine. S-Adenosyl-L-homocysteine + H2O <=> Adenosine + L-Homocysteine (R00192, EC 3.13.2.1). Catalysed by adenosylhomocysteinase: MICPUCDRAFT_32138.
- 1D-myo-Inositol 1,3,4-trisphosphate <=> D-myo-Inositol 3,4-bisphosphate. 1D-myo-Inositol 1,3,4-trisphosphate + H2O <=> D-myo-Inositol 3,4-bisphosphate + Orthophosphate (R03427, EC 3.1.3.57). Catalysed by 3'(2'), 5'-bisphosphate nucleotidase / inositol polyphosphate 1-phosphatase: MICPUCDRAFT_52965.
- 1D-myo-Inositol 3-phosphate <=> myo-Inositol. 1D-myo-Inositol 3-phosphate + H2O <=> myo-Inositol + Orthophosphate (R01187, EC 3.1.3.25). Catalysed by myo-inositol-1(or 4)-monophosphatase: MICPUCDRAFT_60543; inositol-phosphate phosphatase / L-galactose 1-phosphate phosphatase: MICPUCDRAFT_15690; inositol-phosphate phosphatase / L-galactose 1-phosphate phosphatase / histidinol-phosphatase: MICPUCDRAFT_14899.
- N4-Acetylaminobutanal <=> 4-Acetamidobutanoate. N4-Acetylaminobutanal + NAD+ + H2O <=> 4-Acetamidobutanoate + NADH + H+ (R05050, EC 1.2.1.3). Catalysed by aldehyde dehydrogenase (NAD+): MICPUCDRAFT_21368, MICPUCDRAFT_55745.
- (Xyl)1 (Ser)1 <=> (Gal)1 (Xyl)1 (Ser)1. UDP-D-galactose + G00154 <=> UDP + G00155 (R05926, EC 2.4.1.133). Catalysed by xylosylprotein 4-beta-galactosyltransferase: MICPUCDRAFT_38613.
- Serotonin <=> N-Acetylserotonin. Acetyl-CoA + Serotonin <=> CoA + N-Acetylserotonin (R02911, EC 2.3.1.87). Catalysed by aralkylamine N-acetyltransferase: MICPUCDRAFT_33987, MICPUCDRAFT_6518.
- D-erythro-3-Methylmalate <=> 2-Oxobutanoate. 2-Oxobutanoate + CO2 + NADH + H+ <=> D-erythro-3-Methylmalate + NAD+ (R00994, EC 1.1.1.85). Catalysed by 3-isopropylmalate dehydrogenase: JGI:MicpuC2_34079.
- D-Galacturonate <=> L-Galactonate. L-Galactonate + NADP+ <=> D-Galacturonate + NADPH + H+ (R07676, EC 1.1.1.-). Catalysed by D-galacturonate reductase: MICPUCDRAFT_22305.
- D-Galacturonate <=> L-Galactonate. L-Galactonate + NAD+ <=> D-Galacturonate + NADH + H+ (R10565, EC 1.1.1.-). Catalysed by D-galacturonate reductase: MICPUCDRAFT_22305.
- D-Galactose <=> alpha-D-Galactose (R10619, EC 5.1.3.3). Catalysed by aldose 1-epimerase: MICPUCDRAFT_18425.
- 2,5-Dioxopentanoate <=> 2-Oxoglutarate. 2,5-Dioxopentanoate + NADP+ + H2O <=> 2-Oxoglutarate + NADPH + H+ (R00264, EC 1.2.1.3). Catalysed by aldehyde dehydrogenase (NAD+): MICPUCDRAFT_21368, MICPUCDRAFT_55745.
- (S)-1-Pyrroline-5-carboxylate <=> L-Proline. L-Proline + NAD+ <=> (S)-1-Pyrroline-5-carboxylate + NADH + H+ (R01248, EC 1.5.1.2). Catalysed by pyrroline-5-carboxylate reductase: MICPUCDRAFT_49529, P5CR.
- GMP <=> Guanosine. GMP + H2O <=> Guanosine + Orthophosphate (R01227, EC 3.1.3.5). Catalysed by 5'-nucleotidase: MICPUCDRAFT_59761; 5'/3'-nucleotidase: MICPUCDRAFT_47829.
- Canthaxanthin <=> Phoenicoxanthin. Canthaxanthin + 2 Reduced ferredoxin + H+ + Oxygen <=> Phoenicoxanthin + 2 Oxidized ferredoxin + H2O (R07568, EC 1.14.15.24). Catalysed by beta-carotene 3-hydroxylase: CRTR.
- Phoenicoxanthin <=> Astaxanthin. Phoenicoxanthin + 2 Reduced ferredoxin + H+ + Oxygen <=> Astaxanthin + 2 Oxidized ferredoxin + H2O (R07572, EC 1.14.15.24). Catalysed by beta-carotene 3-hydroxylase: CRTR.
- Lycopene <=> 3,4-Dehydrolycopene. Lycopene + Reduced acceptor + Oxygen <=> 3,4-Dehydrolycopene + Acceptor + H2O (R07518, EC 1.3.99.30). Catalysed by phytoene desaturase (3,4-didehydrolycopene-forming): MICPUCDRAFT_36095.
- L-Arogenate <=> L-Tyrosine. L-Arogenate + NADP+ <=> L-Tyrosine + CO2 + NADPH + H+ (R00733, EC 1.3.1.78). Catalysed by arogenate dehydrogenase (NADP+), plant: MICPUCDRAFT_4596.
- alpha-D-Glucose 6-phosphate <=> D-Glucose 1-phosphate. D-Glucose 1-phosphate <=> alpha-D-Glucose 6-phosphate (R00959, EC 5.4.2.2). Catalysed by phosphoglucomutase: PGM1.
- Phosphatidate <=> CDP-diacylglycerol. CTP + Phosphatidate <=> Diphosphate + CDP-diacylglycerol (R01799, EC 2.7.7.41). Catalysed by phosphatidate cytidylyltransferase: MICPUCDRAFT_47930, MICPUCDRAFT_49712.
- UDP-glucose <=> UDP-4-dehydro-6-deoxy-D-glucose. UDP-glucose <=> UDP-4-dehydro-6-deoxy-D-glucose + H2O (R00293, EC 4.2.1.76). Catalysed by UDP-glucose 4,6-dehydratase: MICPUCDRAFT_32377.
- N-Acetyl-D-glucosamine <=> N-Acetyl-D-glucosamine 6-phosphate. ATP + N-Acetyl-D-glucosamine <=> ADP + N-Acetyl-D-glucosamine 6-phosphate (R01201, EC 2.7.1.59). Catalysed by N-acetylglucosamine kinase: MICPUCDRAFT_58795.
- Adenylyl sulfate <=> Sulfite. AMP + Sulfite + Glutathione disulfide <=> Adenylyl sulfate + 2 Glutathione (R05717, EC 1.8.4.9). Catalysed by adenylyl-sulfate reductase (glutathione): MICPUCDRAFT_53472.
- beta-L-Arabinose 1-phosphate <=> UDP-L-arabinose. UTP + beta-L-Arabinose 1-phosphate <=> Diphosphate + UDP-L-arabinose (R03077, EC 2.7.7.64). Catalysed by UDP-sugar pyrophosphorylase: MICPUCDRAFT_60817.
- UDP-glucuronate <=> UDP-D-galacturonate (R01385, EC 5.1.3.6). Catalysed by UDP-glucuronate 4-epimerase: MICPUCDRAFT_45692.
- Hexadecanoic acid <=> Palmitoyl-CoA. ATP + Hexadecanoic acid + CoA <=> AMP + Palmitoyl-CoA + Diphosphate (R01280, EC 6.2.1.3). Catalysed by long-chain-fatty-acid---CoA ligase: MICPUCDRAFT_46244; long-chain-fatty-acid---CoA ligase: MICPUCDRAFT_28137.
- Ubiquinone + NADH + H+ => Ubiquinol + NAD+. Ubiquinone + NADH + H+ + 4 H+ <=> Ubiquinol + NAD+ + 4 H+ (R11945, EC 7.1.1.2). Catalysed by NADH dehydrogenase (ubiquinone) Fe-S protein 1: MICPUCDRAFT_36280; NADH dehydrogenase (ubiquinone) Fe-S protein 8: MICPUCDRAFT_45998; NADH dehydrogenase (ubiquinone) flavoprotein 1: MICPUCDRAFT_26689; NADH dehydrogenase (ubiquinone) flavoprotein 2: MICPUCDRAFT_21836.
- Ubiquinone + Succinate <=> Ubiquinol + Fumarate (R13223, EC 1.3.5.1). Catalysed by succinate dehydrogenase (ubiquinone) flavoprotein subunit: MICPUCDRAFT_30055; succinate dehydrogenase (ubiquinone) iron-sulfur subunit: MICPUCDRAFT_48178.
- D-Ribose 5-phosphate <=> 5-Phospho-alpha-D-ribose 1-diphosphate. ATP + D-Ribose 5-phosphate <=> AMP + 5-Phospho-alpha-D-ribose 1-diphosphate (R01049, EC 2.7.6.1). Catalysed by ribose-phosphate pyrophosphokinase: MICPUCDRAFT_13173.
- (Glc)3 (GlcNAc)2 (Man)9 (PP-Dol)1 + Protein asparagine <=> Dolichyl diphosphate + (Glc)3 (GlcNAc)2 (Man)9 (Asn)1. Protein asparagine + G00008 <=> Dolichyl diphosphate + G00009 (R05976, EC 2.4.99.18). Catalysed by dolichyl-diphosphooligosaccharide---protein glycosyltransferase: MICPUCDRAFT_32514, MICPUCDRAFT_691.
- ADP + Orthophosphate <=> ATP + H2O. ATP + H2O <=> ADP + Orthophosphate (R00086, EC 3.6.1.5). Catalysed by apyrase: MICPUCDRAFT_32900.
- Plastoquinol + Oxidized plastocyanin => Plastoquinone + Reduced plastocyanin. Plastoquinol + 2 Oxidized plastocyanin + 2 H+ <=> Plastoquinone + 2 Reduced plastocyanin + 4 H+ (R03817, EC 7.1.1.6). Catalysed by cytochrome b6-f complex iron-sulfur subunit: PETC (MICPUCDRAFT_36185).
- D-Ribose 5-phosphate + D-Glyceraldehyde 3-phosphate + L-Glutamine <=> Pyridoxal phosphate. D-Ribose 5-phosphate + D-Glyceraldehyde 3-phosphate + L-Glutamine <=> Pyridoxal phosphate + L-Glutamate + 3 H2O + Orthophosphate (R10089, EC 4.3.3.6). Catalysed by pyridoxal 5'-phosphate synthase pdxS subunit: MICPUCDRAFT_24622; pyridoxal 5'-phosphate synthase pdxT subunit: MICPUCDRAFT_23003.
- 2-Oxoadipate <=> Glutaryl-CoA. 2-Oxoadipate + CoA + NAD+ <=> Glutaryl-CoA + CO2 + NADH + H+ (R01933, EC 1.2.1.-). Catalysed by dihydrolipoyl dehydrogenase: DLDH-GCSL, DLDH2-GCSL2; 2-oxoglutarate dehydrogenase E2 component (dihydrolipoamide succinyltransferase): MICPUCDRAFT_65465.
- Malonyl-[acyl-carrier protein] + Hexadecanoyl-[acp] <=> 3-Oxostearoyl-[acp]. Hexadecanoyl-[acp] + Malonyl-[acyl-carrier protein] <=> 3-Oxostearoyl-[acp] + Acyl-carrier protein + CO2 (R07762, EC 2.3.1.179). Catalysed by 3-oxoacyl-[acyl-carrier-protein] synthase II: MICPUCDRAFT_3199, MICPUCDRAFT_35193, MICPUCDRAFT_49639, MICPUCDRAFT_59921.
- 3-Oxostearoyl-[acp] <=> (3R)-3-Hydroxyoctadecanoyl-[acyl-carrier protein]. 3-Oxostearoyl-[acp] + NADPH + H+ <=> (3R)-3-Hydroxyoctadecanoyl-[acyl-carrier protein] + NADP+ (R07763, EC 1.1.1.100). Catalysed by 3-oxoacyl-[acyl-carrier protein] reductase: MICPUCDRAFT_55323.
- (3R)-3-Hydroxyoctadecanoyl-[acyl-carrier protein] <=> (2E)-Octadecenoyl-[acp]. (3R)-3-Hydroxyoctadecanoyl-[acyl-carrier protein] <=> (2E)-Octadecenoyl-[acp] + H2O (R07764, EC 2.3.1.-, 4.2.1.-). Catalysed by 3-hydroxyacyl-[acyl-carrier-protein] dehydratase: MICPUCDRAFT_7220.
- (2E)-Octadecenoyl-[acp] <=> Octadecanoyl-[acyl-carrier protein]. (2E)-Octadecenoyl-[acp] + NADH + H+ <=> Octadecanoyl-[acyl-carrier protein] + NAD+ (R07765, EC 1.3.1.9). Catalysed by enoyl-[acyl-carrier protein] reductase I: MICPUCDRAFT_28287.
- Octadecanoyl-[acyl-carrier protein] <=> Octadecanoic acid. Octadecanoyl-[acyl-carrier protein] + H2O <=> Acyl-carrier protein + Octadecanoic acid (R08163, EC 3.1.2.14). Catalysed by fatty acyl-ACP thioesterase A: MICPUCDRAFT_52801.
- Hexadecanoic acid <=> Palmitoyl-CoA. Palmitoyl-CoA + H2O <=> CoA + Hexadecanoic acid (R01274, EC 3.1.2.22). Catalysed by palmitoyl-protein thioesterase: PPT (MICPUCDRAFT_33221).
- Retinol <=> Retinal. Retinol + NAD+ <=> Retinal + NADH + H+ (R02124, EC 1.1.1.1). Catalysed by S-(hydroxymethyl)glutathione dehydrogenase / alcohol dehydrogenase: MICPUCDRAFT_56831, MICPUCDRAFT_58498.
- Links beta-Carotene and Zeaxanthin. beta-Carotene + 4 Reduced ferredoxin + 2 H+ + 2 Oxygen <=> Zeaxanthin + 4 Oxidized ferredoxin + 2 H2O (R09747, EC 1.14.15.24). Catalysed by beta-carotene 3-hydroxylase: CRTR.
- CoA <=> Acyl-carrier protein. CoA + Apo-[acyl-carrier protein] <=> Adenosine 3',5'-bisphosphate + Acyl-carrier protein (R01625, EC 2.7.8.-). Catalysed by 4'-phosphopantetheinyl transferase: MICPUCDRAFT_47314.
- Hexadecanoyl-[acp] <=> Hexadecenoyl-[acyl-carrier protein]. Hexadecanoyl-[acp] + 2 Reduced ferredoxin + Oxygen + 2 H+ <=> Hexadecenoyl-[acyl-carrier protein] + 2 Oxidized ferredoxin + 2 H2O (R08161, EC 1.14.19.2). Catalysed by acyl-[acyl-carrier protein] desaturase: MICPUCDRAFT_45722.
- Hexadecenoyl-[acyl-carrier protein] <=> (9Z)-Hexadecenoic acid. Hexadecenoyl-[acyl-carrier protein] + H2O <=> Acyl-carrier protein + (9Z)-Hexadecenoic acid (R08162, EC 3.1.2.14). Catalysed by fatty acyl-ACP thioesterase A: MICPUCDRAFT_52801.
- Malonyl-CoA <=> Very-long-chain 3-oxoacyl-CoA. Very-long-chain acyl-CoA + Malonyl-CoA <=> Very-long-chain 3-oxoacyl-CoA + CO2 + CoA (R10825, EC 2.3.1.199). Catalysed by elongation of very long chain fatty acids protein 4: MICPUCDRAFT_40609, MICPUCDRAFT_6532.
- Episterol <=> 5,7,24(28)-Ergostatrienol. Episterol + 2 Ferrocytochrome b5 + Oxygen + 2 H+ <=> 5,7,24(28)-Ergostatrienol + 2 Ferricytochrome b5 + 2 H2O (R07505). Catalysed by Delta7-sterol 5-desaturase: MICPUCDRAFT_55427.
- Carnosine <=> beta-Alanyl-N(pi)-methyl-L-histidine. S-Adenosyl-L-methionine + Carnosine <=> S-Adenosyl-L-homocysteine + beta-Alanyl-N(pi)-methyl-L-histidine (R02144, EC 2.1.1.22). Catalysed by carnosine N-methyltransferase: MICPUCDRAFT_3417.
- 3-Oxopropanoate <=> beta-Alanine. beta-Alanine + 2-Oxoglutarate <=> 3-Oxopropanoate + L-Glutamate (R00908, EC 2.6.1.19). Catalysed by 4-aminobutyrate aminotransferase / (S)-3-amino-2-methylpropionate transaminase: MICPUCDRAFT_43822.
- Methylmalonate <=> (R)-Methylmalonyl-CoA. Methylmalonate + CoA + ATP <=> (R)-Methylmalonyl-CoA + AMP + Diphosphate (R03383, EC 6.2.1.-). Catalysed by malonyl-CoA/methylmalonyl-CoA synthetase: MICPUCDRAFT_24314, MICPUCDRAFT_52797.
- Propanoyl-CoA <=> 2-Methylacetoacetyl-CoA. Propanoyl-CoA + Acetyl-CoA <=> CoA + 2-Methylacetoacetyl-CoA (R00927, EC 2.3.1.16). Catalysed by acetyl-CoA acyltransferase 1: MICPUCDRAFT_44754.
- L-Glutamate <=> L-Glutamine. L-Glutamine + H2O <=> L-Glutamate + Ammonia (R00256, EC 6.3.5.5). Catalysed by carbamoyl-phosphate synthase large subunit: MICPUCDRAFT_16722; carbamoyl-phosphate synthase small subunit: MICPUCDRAFT_46001.
- 2-Oxoglutaramate <=> 2-Oxoglutarate. 2-Oxoglutaramate + H2O <=> 2-Oxoglutarate + Ammonia (R00269, EC 3.5.1.3). Catalysed by omega-amidase: MICPUCDRAFT_23156.
- 2-Oxoglutarate <=> L-Glutamate. 2 L-Glutamate + NAD+ <=> L-Glutamine + 2-Oxoglutarate + NADH + H+ (R00093, EC 1.4.1.14). Catalysed by glutamate synthase (NADH): GLT (MICPUCDRAFT_57115).
- Glyoxylate <=> Glycolate. Glycolate + NADP+ <=> Glyoxylate + NADPH + H+ (R00465, EC 1.1.1.79). Catalysed by glyoxylate/succinic semialdehyde reductase: JGI:MicpuC2_30929, JGI:MicpuC2_33173.
- (4R)-4-Hydroxy-2-oxoglutarate <=> L-erythro-4-Hydroxyglutamate. L-erythro-4-Hydroxyglutamate + 2-Oxoglutarate <=> (4R)-4-Hydroxy-2-oxoglutarate + L-Glutamate (R05052, EC 2.6.1.1). Catalysed by aspartate aminotransferase, chloroplastic: ASP1.
- L-Serine + Glyoxylate <=> Glycine + Hydroxypyruvate. L-Serine + Pyruvate <=> Hydroxypyruvate + L-Alanine (R00585, EC 2.6.1.51). Catalysed by alanine-glyoxylate transaminase / serine-glyoxylate transaminase / serine-pyruvate transaminase: AGT/SPT.
- Pyridoxine <=> Pyridoxine phosphate. ATP + Pyridoxine <=> ADP + Pyridoxine phosphate (R01909, EC 2.7.1.35). Catalysed by pyridoxine kinase: MICPUCDRAFT_44424.
- Glycine <=> L-Threonine. L-Threonine <=> Glycine + Acetaldehyde (R00751, EC 4.1.2.48). Catalysed by threonine aldolase: JGI:MicpuC2_47432 (MICPUCDRAFT_47432).
- Acetate <=> Acetyl adenylate. ATP + Acetate <=> Diphosphate + Acetyl adenylate (R00316, EC 6.2.1.1). Catalysed by acetyl-CoA synthetase: ACS.
- Acetyl adenylate <=> Acetyl-CoA. Acetyl adenylate + CoA <=> AMP + Acetyl-CoA (R00236, EC 6.2.1.1). Catalysed by acetyl-CoA synthetase: ACS.
- Acetaldehyde <=> Acetate. Acetaldehyde + NAD+ + H2O <=> Acetate + NADH + H+ (R00710, EC 1.2.1.3). Catalysed by aldehyde dehydrogenase (NAD+): MICPUCDRAFT_21368, MICPUCDRAFT_55745.
- Pyruvate <=> (R)-Lactate. (R)-Lactate + 2 Ferricytochrome c <=> Pyruvate + 2 Ferrocytochrome c + 2 H+ (R00197, EC 1.1.2.4). Catalysed by D-lactate dehydrogenase (cytochrome): MICPUCDRAFT_70871.
- Pyruvate <=> Acetyl-CoA. Pyruvate + CoA + NAD+ <=> Acetyl-CoA + CO2 + NADH + H+ (R00209, EC 1.2.1.104). Catalysed by pyruvate dehydrogenase E1 component subunit alpha: MICPUCDRAFT_22101, MICPUCDRAFT_23282; pyruvate dehydrogenase E1 component subunit beta: MICPUCDRAFT_58821; dihydrolipoyl dehydrogenase: DLDH-GCSL, DLDH2-GCSL2; pyruvate dehydrogenase E2 component (dihydrolipoyllysine-residue acetyltransferase): MICPUCDRAFT_25687, MICPUCDRAFT_30461, MICPUCDRAFT_42270.
- Pyruvate <=> (R)-Lactate. (R)-Lactate + Acceptor <=> Pyruvate + Reduced acceptor (R00297, EC 1.1.99.6). Catalysed by D-lactate dehydrogenase: MICPUCDRAFT_29568.
- Pyruvate <=> L-Cysteine. L-Cysteine + H2O <=> Hydrogen sulfide + Pyruvate + Ammonia (R00782, EC 4.4.1.13). Catalysed by cysteine-S-conjugate beta-lyase: MICPUCDRAFT_2994.
- L-Cystine <=> Thiocysteine. L-Cystine + H2O <=> Pyruvate + Ammonia + Thiocysteine (R02408, EC 4.4.1.13). Catalysed by cysteine-S-conjugate beta-lyase: MICPUCDRAFT_2994.
- L-Cysteate <=> 3-Sulfopyruvate. L-Cysteate + 2-Oxoglutarate <=> 3-Sulfopyruvate + L-Glutamate (R02433, EC 2.6.1.1). Catalysed by aspartate aminotransferase, chloroplastic: ASP1.
- Pyruvate <=> Mercaptopyruvate. Mercaptopyruvate + Thioredoxin <=> Hydrogen sulfide + Pyruvate + Thioredoxin disulfide (R03105, EC 2.8.1.2). Catalysed by thiosulfate/3-mercaptopyruvate sulfurtransferase: MICPUCDRAFT_4297.
- 3-Sulfinylpyruvate <=> 3-Sulfino-L-alanine. 3-Sulfino-L-alanine + 2-Oxoglutarate <=> 3-Sulfinylpyruvate + L-Glutamate (R02619, EC 2.6.1.1). Catalysed by aspartate aminotransferase, chloroplastic: ASP1.
- L-Cysteine + [Enzyme]-cysteine <=> [Enzyme]-S-sulfanylcysteine. [Enzyme]-cysteine + L-Cysteine <=> [Enzyme]-S-sulfanylcysteine + L-Alanine (R07460, EC 2.8.1.7). Catalysed by cysteine desulfurase: MICPUCDRAFT_15684, MICPUCDRAFT_21333.
- 3-Sulfino-L-alanine <=> Hypotaurine. 3-Sulfino-L-alanine <=> Hypotaurine + CO2 (R02466, EC 4.1.1.15). Catalysed by glutamate decarboxylase: MICPUCDRAFT_25911.
- Taurine <=> L-Cysteate. L-Cysteate <=> Taurine + CO2 (R01682, EC 4.1.1.15). Catalysed by glutamate decarboxylase: MICPUCDRAFT_25911.
- Hypotaurine <=> Taurine. Hypotaurine + NADPH + H+ + Oxygen <=> Taurine + NADP+ + H2O (R12959, EC 1.8.1.-). Catalysed by dimethylaniline monooxygenase (N-oxide forming) / hypotaurine monooxygenase: MICPUCDRAFT_51167.
- Mercaptopyruvate <=> L-Cysteine. L-Cysteine + 2-Oxoglutarate <=> Mercaptopyruvate + Glutamate (R00896, EC 2.6.1.1). Catalysed by aspartate aminotransferase, chloroplastic: ASP1.
- Phosphoenolpyruvate <=> Pyruvate. Nucleoside triphosphate + Pyruvate <=> NDP + Phosphoenolpyruvate (R02320, EC 2.7.1.40). Catalysed by pyruvate kinase: MICPUCDRAFT_16253, MICPUCDRAFT_19564, MICPUCDRAFT_19660, MICPUCDRAFT_48021, MICPUCDRAFT_49534, MICPUCDRAFT_49922, MICPUCDRAFT_64256.
- Oxaloacetate <=> L-Aspartate. L-Aspartate + H2O + Oxygen <=> Oxaloacetate + Ammonia + Hydrogen peroxide (R00357, EC 1.4.3.16). Catalysed by L-aspartate oxidase: MICPUCDRAFT_66855.
- 2-Oxoglutarate <=> Succinyl-CoA. 2-Oxoglutarate + CoA + NAD+ <=> Succinyl-CoA + CO2 + NADH + H+ (R08549, EC 1.2.1.105). Catalysed by 2-oxoglutarate dehydrogenase E1 component: MICPUCDRAFT_19691, MICPUCDRAFT_35900; dihydrolipoyl dehydrogenase: DLDH-GCSL, DLDH2-GCSL2; 2-oxoglutarate dehydrogenase E2 component (dihydrolipoamide succinyltransferase): MICPUCDRAFT_65465.
- trans,trans-Farnesyl diphosphate <=> Squalene. 2 trans,trans-Farnesyl diphosphate + NADPH + H+ <=> Squalene + 2 Diphosphate + NADP+ (R06223, EC 2.5.1.21). Catalysed by farnesyl-diphosphate farnesyltransferase: MICPUCDRAFT_57124.
- Lanosterol <=> 4,4-Dimethyl-5alpha-cholesta-8,14,24-trien-3beta-ol. Lanosterol + 6 Reduced ferredoxin + 6 H+ + 3 Oxygen <=> 4,4-Dimethyl-5alpha-cholesta-8,14,24-trien-3beta-ol + Formate + 6 Oxidized ferredoxin + 4 H2O (R12323, EC 1.14.15.36). Catalysed by sterol 14alpha-demethylase: MICPUCDRAFT_48300.
